# Biosynthesis of secondary metabolites - Nakamurella antarctica (part 1 of 2)
KEGG pathway nak01110
Organism: Nakamurella antarctica (Prokaryotes > Bacteria > Actinomycetota > Nakamurella)
Derived from the reference map by orthology, which does not show that the pathway is active here.
Only part of this genome's gene assignments is listed here.
Class: Pathway map

Histidine biosynthesis, PRPP => histidine (module M00026, complete in this genome):
1. 5-Phospho-alpha-D-ribose 1-diphosphate <=> 1-(5-Phospho-D-ribosyl)-ATP. 1-(5-Phospho-D-ribosyl)-ATP + Diphosphate <=> ATP + 5-Phospho-alpha-D-ribose 1-diphosphate (R01071, EC 2.4.2.17). Catalysed by ATP phosphoribosyltransferase: EH165_06880.
2. 1-(5-Phospho-D-ribosyl)-ATP <=> Phosphoribosyl-AMP. 1-(5-Phospho-D-ribosyl)-ATP + H2O <=> Phosphoribosyl-AMP + Diphosphate (R04035, EC 3.6.1.31). Catalysed by phosphoribosyl-ATP pyrophosphohydrolase: EH165_06875.
3. Phosphoribosyl-AMP <=> 5-(5-Phospho-D-ribosylaminoformimino)-1-(5-phosphoribosyl)-imidazole-4-carboxamide. Phosphoribosyl-AMP + H2O <=> 5-(5-Phospho-D-ribosylaminoformimino)-1-(5-phosphoribosyl)-imidazole-4-carboxamide (R04037, EC 3.5.4.19). Catalysed by phosphoribosyl-AMP cyclohydrolase: hisI (EH165_06635).
4. 5-(5-Phospho-D-ribosylaminoformimino)-1-(5-phosphoribosyl)-imidazole-4-carboxamide <=> N-(5'-Phospho-D-1'-ribulosylformimino)-5-amino-1-(5''-phospho-D-ribosyl)-4-imidazolecarboxamide (R04640, EC 5.3.1.16). Catalysed by phosphoribosyl isomerase A: priA (EH165_06620).
5. N-(5'-Phospho-D-1'-ribulosylformimino)-5-amino-1-(5''-phospho-D-ribosyl)-4-imidazolecarboxamide <=> D-erythro-1-(Imidazol-4-yl)glycerol 3-phosphate. N-(5'-Phospho-D-1'-ribulosylformimino)-5-amino-1-(5''-phospho-D-ribosyl)-4-imidazolecarboxamide + L-Glutamine <=> D-erythro-1-(Imidazol-4-yl)glycerol 3-phosphate + 1-(5'-Phosphoribosyl)-5-amino-4-imidazolecarboxamide + L-Glutamate (R04558, EC 4.3.2.10). Catalysed by imidazole glycerol-phosphate synthase subunit HisF: hisF (EH165_06630); imidazole glycerol-phosphate synthase subunit HisH: hisH (EH165_06245).
6. D-erythro-1-(Imidazol-4-yl)glycerol 3-phosphate <=> 3-(Imidazol-4-yl)-2-oxopropyl phosphate. D-erythro-1-(Imidazol-4-yl)glycerol 3-phosphate <=> 3-(Imidazol-4-yl)-2-oxopropyl phosphate + H2O (R03457, EC 4.2.1.19). Catalysed by imidazoleglycerol-phosphate dehydratase: hisB (EH165_06240).
7. 3-(Imidazol-4-yl)-2-oxopropyl phosphate <=> L-Histidinol phosphate. L-Histidinol phosphate + 2-Oxoglutarate <=> 3-(Imidazol-4-yl)-2-oxopropyl phosphate + L-Glutamate (R03243, EC 2.6.1.9). Catalysed by histidinol-phosphate aminotransferase: hisC (EH165_01710), EH165_06235.
8. L-Histidinol phosphate <=> L-Histidinol. L-Histidinol phosphate + H2O <=> L-Histidinol + Orthophosphate (R03013, EC 3.1.3.15). Catalysed by histidinol-phosphatase: hisN (EH165_09625).
9. L-Histidinol <=> L-Histidinal. L-Histidinol + NAD+ <=> L-Histidinal + NADH + H+ (R03012, EC 1.1.1.23). Catalysed by histidinol dehydrogenase: hisD (EH165_06230).
10. L-Histidinal <=> L-Histidine. L-Histidinal + H2O + NAD+ <=> L-Histidine + NADH + H+ (R01163, EC 1.1.1.23). Catalysed by histidinol dehydrogenase: hisD.

C5 isoprenoid biosynthesis, non-mevalonate pathway (module M00096, complete in this genome):
1. D-Glyceraldehyde 3-phosphate + Pyruvate <=> 1-Deoxy-D-xylulose 5-phosphate. Pyruvate + D-Glyceraldehyde 3-phosphate <=> 1-Deoxy-D-xylulose 5-phosphate + CO2 (R05636, EC 2.2.1.7). Catalysed by 1-deoxy-D-xylulose-5-phosphate synthase: dxs (EH165_05570).
2. 1-Deoxy-D-xylulose 5-phosphate <=> 2-C-Methyl-D-erythritol 4-phosphate. 2-C-Methyl-D-erythritol 4-phosphate + NADP+ <=> 1-Deoxy-D-xylulose 5-phosphate + NADPH + H+ (R05688, EC 1.1.1.267). Catalysed by 1-deoxy-D-xylulose-5-phosphate reductoisomerase: EH165_08150.
3. 2-C-Methyl-D-erythritol 4-phosphate <=> 4-(Cytidine 5'-diphospho)-2-C-methyl-D-erythritol. 2-C-Methyl-D-erythritol 4-phosphate + CTP <=> 4-(Cytidine 5'-diphospho)-2-C-methyl-D-erythritol + Diphosphate (R05633, EC 2.7.7.60). Catalysed by 2-C-methyl-D-erythritol 4-phosphate cytidylyltransferase: EH165_11180; 2-C-methyl-D-erythritol 4-phosphate cytidylyltransferase / 2-C-methyl-D-erythritol 2,4-cyclodiphosphate synthase: EH165_12150.
4. 4-(Cytidine 5'-diphospho)-2-C-methyl-D-erythritol <=> 2-Phospho-4-(cytidine 5'-diphospho)-2-C-methyl-D-erythritol. 4-(Cytidine 5'-diphospho)-2-C-methyl-D-erythritol + ATP <=> 2-Phospho-4-(cytidine 5'-diphospho)-2-C-methyl-D-erythritol + ADP (R05634, EC 2.7.1.148). Catalysed by 4-diphosphocytidyl-2-C-methyl-D-erythritol kinase: EH165_03330.
5. 2-Phospho-4-(cytidine 5'-diphospho)-2-C-methyl-D-erythritol <=> 2-C-Methyl-D-erythritol 2,4-cyclodiphosphate. 2-Phospho-4-(cytidine 5'-diphospho)-2-C-methyl-D-erythritol <=> 2-C-Methyl-D-erythritol 2,4-cyclodiphosphate + CMP (R05637, EC 4.6.1.12). Catalysed by 2-C-methyl-D-erythritol 2,4-cyclodiphosphate synthase: ispF (EH165_00065); 2-C-methyl-D-erythritol 4-phosphate cytidylyltransferase / 2-C-methyl-D-erythritol 2,4-cyclodiphosphate synthase: EH165_12150.
6. 2-C-Methyl-D-erythritol 2,4-cyclodiphosphate <=> 1-Hydroxy-2-methyl-2-butenyl 4-diphosphate. 2-C-Methyl-D-erythritol 2,4-cyclodiphosphate + 2 Reduced ferredoxin <=> 1-Hydroxy-2-methyl-2-butenyl 4-diphosphate + H2O + 2 Oxidized ferredoxin (R08689, EC 1.17.7.1). Catalysed by (E)-4-hydroxy-3-methylbut-2-enyl-diphosphate synthase: EH165_08140. Alternatively: 1-Hydroxy-2-methyl-2-butenyl 4-diphosphate + H2O + Oxidized flavodoxin <=> 2-C-Methyl-D-erythritol 2,4-cyclodiphosphate + Reduced flavodoxin (R10859, EC 1.17.7.3). Catalysed by (E)-4-hydroxy-3-methylbut-2-enyl-diphosphate synthase: EH165_08140.
7. 1-Hydroxy-2-methyl-2-butenyl 4-diphosphate <=> Isopentenyl diphosphate. 1-Hydroxy-2-methyl-2-butenyl 4-diphosphate + 2 Reduced ferredoxin + 2 H+ <=> Isopentenyl diphosphate + 2 Oxidized ferredoxin + H2O (R05884, EC 1.17.7.4). Catalysed by 4-hydroxy-3-methylbut-2-en-1-yl diphosphate reductase: EH165_03720.
8. Isopentenyl diphosphate <=> Dimethylallyl diphosphate (R01123, EC 5.3.3.2). Catalysed by isopentenyl-diphosphate Delta-isomerase: EH165_14450.

Threonine biosynthesis, aspartate => homoserine => threonine (module M00018, complete in this genome):
1. L-Aspartate <=> 4-Phospho-L-aspartate. ATP + L-Aspartate <=> ADP + 4-Phospho-L-aspartate (R00480, EC 2.7.2.4). Catalysed by aspartate kinase: EH165_02080.
2. 4-Phospho-L-aspartate <=> L-Aspartate 4-semialdehyde. L-Aspartate 4-semialdehyde + Orthophosphate + NADP+ <=> 4-Phospho-L-aspartate + NADPH + H+ (R02291, EC 1.2.1.11). Catalysed by aspartate-semialdehyde dehydrogenase: EH165_02085.
3. L-Aspartate 4-semialdehyde <=> L-Homoserine. L-Homoserine + NAD+ <=> L-Aspartate 4-semialdehyde + NADH + H+ (R01773, EC 1.1.1.3). Catalysed by homoserine dehydrogenase: EH165_08455. Alternatively: L-Homoserine + NADP+ <=> L-Aspartate 4-semialdehyde + NADPH + H+ (R01775, EC 1.1.1.3). Catalysed by homoserine dehydrogenase: EH165_08455.
4. L-Homoserine <=> O-Phospho-L-homoserine. ATP + L-Homoserine <=> ADP + O-Phospho-L-homoserine (R01771, EC 2.7.1.39). Catalysed by homoserine kinase: EH165_08445.
5. O-Phospho-L-homoserine <=> L-Threonine. O-Phospho-L-homoserine + H2O <=> L-Threonine + Orthophosphate (R01466, EC 4.2.3.1). Catalysed by threonine synthase: EH165_08450.

Lycopene biosynthesis, geranylgeranyl-PP => lycopene (module M00097, complete in this genome):
1. Geranylgeranyl diphosphate <=> Prephytoene diphosphate. 2 Geranylgeranyl diphosphate <=> Diphosphate + Prephytoene diphosphate (R02065, EC 2.5.1.32). Catalysed by 15-cis-phytoene synthase: EH165_14465.
2. Prephytoene diphosphate <=> 15-cis-Phytoene. Prephytoene diphosphate <=> Diphosphate + 15-cis-Phytoene (R04218, EC 2.5.1.32). Catalysed by 15-cis-phytoene synthase: EH165_14465.
3. 15-cis-Phytoene <=> 15,9'-dicis-Phytofluene. Reaction R09653.
4. 15,9'-dicis-Phytofluene <=> 9,15,9'-tricis-zeta-Carotene. Reaction R09654.
5. 9,15,9'-tricis-zeta-Carotene <=> 9,9'-dicis-zeta-Carotene. Reaction R09655.
6. 9,9'-dicis-zeta-Carotene <=> 7,9,9'-tricis-Neurosporene. Reaction R09656.
7. 7,9,9'-tricis-Neurosporene <=> 7,9,7',9'-tetracis-Lycopene. Reaction R09658.
8. 7,9,7',9'-tetracis-Lycopene <=> Lycopene. Reaction R07512.
9. From the product of step 2: 15-cis-Phytoene <=> all-trans-Phytofluene. 15-cis-Phytoene + Acceptor <=> all-trans-Phytofluene + Reduced acceptor (R09692, EC 1.3.99.28, 1.3.99.29, 1.3.99.31). Catalysed by phytoene desaturase: crtI (EH165_14460).
10. all-trans-Phytofluene <=> all-trans-zeta-Carotene. all-trans-Phytofluene + Acceptor <=> all-trans-zeta-Carotene + Reduced acceptor (R04787, EC 1.3.99.28, 1.3.99.29, 1.3.99.31). Catalysed by phytoene desaturase: crtI.
11. all-trans-zeta-Carotene <=> all-trans-Neurosporene. all-trans-zeta-Carotene + Reduced acceptor + Oxygen <=> all-trans-Neurosporene + 2 H2O + Acceptor (R04798, EC 1.3.99.26, 1.3.99.28, 1.3.99.31). Catalysed by phytoene desaturase: crtI.
12. all-trans-Neurosporene <=> Lycopene. all-trans-Neurosporene + Reduced acceptor + Oxygen <=> Lycopene + Acceptor + 2 H2O (R04800, EC 1.3.99.26, 1.3.99.31). Catalysed by phytoene desaturase: crtI.

Leucine biosynthesis, 2-oxoisovalerate => 2-oxoisocaproate (module M00432, complete in this genome):
1. 3-Methyl-2-oxobutanoic acid + Acetyl-CoA <=> alpha-Isopropylmalate. alpha-Isopropylmalate + CoA <=> Acetyl-CoA + 3-Methyl-2-oxobutanoic acid + H2O (R01213, EC 2.3.3.13). Catalysed by 2-isopropylmalate synthase: leuA (EH165_02055).
2. alpha-Isopropylmalate <=> (2R,3S)-3-Isopropylmalate. alpha-Isopropylmalate <=> 2-Isopropylmaleate + H2O (R03968, EC 4.2.1.33). Catalysed by 3-isopropylmalate/(R)-2-methylmalate dehydratase large subunit: leuC (EH165_10315); 3-isopropylmalate/(R)-2-methylmalate dehydratase small subunit: leuD (EH165_10310). Then: (2R,3S)-3-Isopropylmalate <=> 2-Isopropylmaleate + H2O (R04001, EC 4.2.1.33). Catalysed by 3-isopropylmalate/(R)-2-methylmalate dehydratase large subunit: leuC; 3-isopropylmalate/(R)-2-methylmalate dehydratase small subunit: leuD.
3. (2R,3S)-3-Isopropylmalate => 4-Methyl-2-oxopentanoate. (2R,3S)-3-Isopropylmalate + NAD+ <=> (2S)-2-Isopropyl-3-oxosuccinate + NADH + H+ (R04426, EC 1.1.1.85). Catalysed by 3-isopropylmalate dehydrogenase: EH165_10350, EH165_11890. Then: 4-Methyl-2-oxopentanoate + CO2 <=> (2S)-2-Isopropyl-3-oxosuccinate (R01652). Non-enzymatic.

dTDP-L-Rha biosynthesis, Glc-1P => dTDP-L-Rha (module M00793, complete in this genome):
1. D-Glucose 1-phosphate <=> dTDP-glucose. dTTP + D-Glucose 1-phosphate <=> Diphosphate + dTDP-glucose (R02328, EC 2.7.7.24). Catalysed by glucose-1-phosphate thymidylyltransferase: rfbA (EH165_10610).
2. dTDP-glucose <=> dTDP-4-oxo-6-deoxy-D-glucose. dTDP-glucose <=> dTDP-4-oxo-6-deoxy-D-glucose + H2O (R06513, EC 4.2.1.46). Catalysed by dTDP-glucose 4,6-dehydratase: rfbB (EH165_14350).
3. dTDP-4-oxo-6-deoxy-D-glucose <=> dTDP-4-dehydro-beta-L-rhamnose (R06514, EC 5.1.3.13). Catalysed by dTDP-4-dehydrorhamnose 3,5-epimerase: EH165_04330.
4. dTDP-4-dehydro-beta-L-rhamnose <=> dTDP-L-rhamnose. dTDP-L-rhamnose + NADP+ <=> dTDP-4-dehydro-beta-L-rhamnose + NADPH + H+ (R02777, EC 1.1.1.133). Catalysed by dTDP-4-dehydrorhamnose reductase: rfbD (EH165_10730).

C10-C20 isoprenoid biosynthesis, bacteria (module M00364, complete in this genome):
1. Dimethylallyl diphosphate + Isopentenyl diphosphate <=> Geranyl diphosphate. Dimethylallyl diphosphate + Isopentenyl diphosphate <=> Diphosphate + Geranyl diphosphate (R01658, EC 2.5.1.1). Catalysed by geranylgeranyl diphosphate synthase, type I: EH165_06195, EH165_14455.
2. Geranyl diphosphate + Isopentenyl diphosphate <=> trans,trans-Farnesyl diphosphate. Geranyl diphosphate + Isopentenyl diphosphate <=> Diphosphate + trans,trans-Farnesyl diphosphate (R02003, EC 2.5.1.10). Catalysed by geranylgeranyl diphosphate synthase, type I: EH165_06195, EH165_14455.
3. trans,trans-Farnesyl diphosphate + Isopentenyl diphosphate <=> Geranylgeranyl diphosphate. trans,trans-Farnesyl diphosphate + Isopentenyl diphosphate <=> Diphosphate + Geranylgeranyl diphosphate (R02061, EC 2.5.1.29). Catalysed by geranylgeranyl diphosphate synthase, type I: EH165_06195, EH165_14455.

Valine/isoleucine biosynthesis, pyruvate => valine / 2-oxobutanoate => isoleucine (module M00019, partly present):
1. Pyruvate <=> (S)-2-Acetolactate. (S)-2-Acetolactate + CO2 <=> 2 Pyruvate (R00226, EC 2.2.1.6). Catalysed by acetolactate synthase I/III small subunit: ilvN (EH165_10370).
2. (S)-2-Acetolactate <=> 3-Hydroxy-3-methyl-2-oxobutanoic acid (R05071, EC 1.1.1.86). Catalysed by ketol-acid reductoisomerase: ilvC (EH165_10365).
3. 3-Hydroxy-3-methyl-2-oxobutanoic acid <=> (R)-2,3-Dihydroxy-3-methylbutanoate. (R)-2,3-Dihydroxy-3-methylbutanoate + NADP+ <=> 3-Hydroxy-3-methyl-2-oxobutanoic acid + NADPH + H+ (R04440, EC 1.1.1.86). Catalysed by ketol-acid reductoisomerase: ilvC.
  Alternative to steps 2-3: (S)-2-Acetolactate => (R)-2,3-Dihydroxy-3-methylbutanoate. (R)-2,3-Dihydroxy-3-methylbutanoate + NADP+ <=> (S)-2-Acetolactate + NADPH + H+ (R04439, EC 1.1.1.86). Catalysed by ketol-acid reductoisomerase: ilvC.
4. (R)-2,3-Dihydroxy-3-methylbutanoate <=> 3-Methyl-2-oxobutanoic acid. (R)-2,3-Dihydroxy-3-methylbutanoate <=> 3-Methyl-2-oxobutanoic acid + H2O (R04441, EC 4.2.1.9). Catalysed by dihydroxy-acid dehydratase: ilvD (EH165_02645).
5. 3-Methyl-2-oxobutanoic acid <=> L-Valine. L-Valine + 2-Oxoglutarate <=> 3-Methyl-2-oxobutanoic acid + L-Glutamate (R01214, EC 2.6.1.42). Catalysed by branched-chain amino acid aminotransferase: EH165_09100.
6. New starting compound: 2-Oxobutanoate <=> (S)-2-Aceto-2-hydroxybutanoate. Pyruvate + 2-Oxobutanoate <=> (S)-2-Aceto-2-hydroxybutanoate + CO2 (R08648, EC 2.2.1.6). Catalysed by acetolactate synthase I/III small subunit: ilvN.
7. (S)-2-Aceto-2-hydroxybutanoate <=> (R)-3-Hydroxy-3-methyl-2-oxopentanoate (R05069, EC 1.1.1.86). Catalysed by ketol-acid reductoisomerase: ilvC.
8. (R)-3-Hydroxy-3-methyl-2-oxopentanoate <=> (R)-2,3-Dihydroxy-3-methylpentanoate. (R)-2,3-Dihydroxy-3-methylpentanoate + NADP+ <=> (R)-3-Hydroxy-3-methyl-2-oxopentanoate + NADPH + H+ (R05068, EC 1.1.1.86). Catalysed by ketol-acid reductoisomerase: ilvC.
9. (R)-2,3-Dihydroxy-3-methylpentanoate <=> (S)-3-Methyl-2-oxopentanoic acid. (R)-2,3-Dihydroxy-3-methylpentanoate <=> (S)-3-Methyl-2-oxopentanoic acid + H2O (R05070, EC 4.2.1.9). Catalysed by dihydroxy-acid dehydratase: ilvD.
10. (S)-3-Methyl-2-oxopentanoic acid <=> L-Isoleucine. L-Isoleucine + 2-Oxoglutarate <=> (S)-3-Methyl-2-oxopentanoic acid + L-Glutamate (R02199, EC 2.6.1.42). Catalysed by branched-chain amino acid aminotransferase: EH165_09100.

Heme biosynthesis, plants and bacteria, glutamate => heme (module M00121, partly present):
1. L-Glutamate <=> L-Glutamyl-tRNA(Glu). tRNA(Glu) + L-Glutamate + ATP <=> L-Glutamyl-tRNA(Glu) + Diphosphate + AMP (R05578, EC 6.1.1.17). Catalysed by glutamyl-tRNA synthetase: EH165_10340.
2. L-Glutamyl-tRNA(Glu) <=> (S)-4-Amino-5-oxopentanoate. L-Glutamyl-tRNA(Glu) + NADPH + H+ <=> (S)-4-Amino-5-oxopentanoate + tRNA(Glu) + NADP+ (R04109, EC 1.2.1.70). Catalysed by glutamyl-tRNA reductase: EH165_10040.
3. (S)-4-Amino-5-oxopentanoate <=> 5-Aminolevulinate. 5-Aminolevulinate <=> (S)-4-Amino-5-oxopentanoate (R02272, EC 5.4.3.8). Catalysed by glutamate-1-semialdehyde 2,1-aminomutase: hemL (EH165_10080).
4. 5-Aminolevulinate <=> Porphobilinogen. 2 5-Aminolevulinate <=> Porphobilinogen + 2 H2O (R00036, EC 4.2.1.24). Catalysed by porphobilinogen synthase: hemB (EH165_10075).
5. Porphobilinogen <=> Hydroxymethylbilane. 4 Porphobilinogen + H2O <=> Hydroxymethylbilane + 4 Ammonia (R00084, EC 2.5.1.61). Catalysed by hydroxymethylbilane synthase: EH165_10065.
6. Hydroxymethylbilane <=> Uroporphyrinogen III. Hydroxymethylbilane <=> Uroporphyrinogen III + H2O (R03165, EC 4.2.1.75). Catalysed by uroporphyrinogen-III synthase: EH165_10070; uroporphyrinogen III methyltransferase / synthase: EH165_12090.
7. Uroporphyrinogen III <=> Coproporphyrinogen III. Uroporphyrinogen III <=> Coproporphyrinogen III + 4 CO2 (R03197, EC 4.1.1.37). Catalysed by uroporphyrinogen decarboxylase: hemE (EH165_10045).
8. Coproporphyrinogen III <=> Protoporphyrinogen IX. Reaction R03220 or R06895.
9. Protoporphyrinogen IX <=> Protoporphyrin. Protoporphyrinogen IX + 3 Oxygen <=> Protoporphyrin + 3 Hydrogen peroxide (R03222, EC 1.3.3.4). Catalysed by protoporphyrinogen/coproporphyrinogen III oxidase: EH165_10050.
10. Protoporphyrin <=> Heme. Protoporphyrin + Fe2+ <=> Heme + 2 H+ (R00310, EC 4.98.1.1). Catalysed by protoporphyrin/coproporphyrin ferrochelatase: EH165_10060.

Riboflavin biosynthesis, plants and bacteria, GTP => riboflavin/FMN/FAD (module M00125, partly present):
1. GTP <=> 2,5-Diamino-6-(5-phospho-D-ribosylamino)pyrimidin-4(3H)-one. GTP + 4 H2O <=> Formate + 2,5-Diamino-6-(5-phospho-D-ribosylamino)pyrimidin-4(3H)-one + 2 Orthophosphate (R00425, EC 3.5.4.25). Catalysed by 3,4-dihydroxy 2-butanone 4-phosphate synthase / GTP cyclohydrolase II: EH165_04660.
2. 2,5-Diamino-6-(5-phospho-D-ribosylamino)pyrimidin-4(3H)-one <=> 5-Amino-6-(5'-phosphoribosylamino)uracil. 2,5-Diamino-6-(5-phospho-D-ribosylamino)pyrimidin-4(3H)-one + H2O <=> 5-Amino-6-(5'-phosphoribosylamino)uracil + Ammonia (R03459, EC 3.5.4.26). Catalysed by diaminohydroxyphosphoribosylaminopyrimidine deaminase / 5-amino-6-(5-phosphoribosylamino)uracil reductase: ribD (EH165_02335).
3. 5-Amino-6-(5'-phosphoribosylamino)uracil <=> 5-Amino-6-(5'-phospho-D-ribitylamino)uracil. 5-Amino-6-(5'-phospho-D-ribitylamino)uracil + NADP+ <=> 5-Amino-6-(5'-phosphoribosylamino)uracil + NADPH + H+ (R03458, EC 1.1.1.193). Catalysed by diaminohydroxyphosphoribosylaminopyrimidine deaminase / 5-amino-6-(5-phosphoribosylamino)uracil reductase: ribD.
4. 5-Amino-6-(5'-phospho-D-ribitylamino)uracil <=> 5-Amino-6-(1-D-ribitylamino)uracil. Reaction R07280.
5. New starting compound: D-Ribulose 5-phosphate <=> L-3,4-Dihydroxybutan-2-one 4-phosphate. D-Ribulose 5-phosphate <=> L-3,4-Dihydroxybutan-2-one 4-phosphate + Formate (R07281, EC 4.1.99.12). Catalysed by 3,4-dihydroxy 2-butanone 4-phosphate synthase / GTP cyclohydrolase II: EH165_04660.
6. 5-Amino-6-(1-D-ribitylamino)uracil + L-3,4-Dihydroxybutan-2-one 4-phosphate <=> 6,7-Dimethyl-8-(D-ribityl)lumazine. 5-Amino-6-(1-D-ribitylamino)uracil + L-3,4-Dihydroxybutan-2-one 4-phosphate <=> 6,7-Dimethyl-8-(D-ribityl)lumazine + 2 H2O + Orthophosphate (R04457, EC 2.5.1.78). Catalysed by 6,7-dimethyl-8-ribityllumazine synthase: EH165_04665.
7. 6,7-Dimethyl-8-(D-ribityl)lumazine <=> Riboflavin. 2 6,7-Dimethyl-8-(D-ribityl)lumazine <=> Riboflavin + 5-Amino-6-(1-D-ribitylamino)uracil (R00066, EC 2.5.1.9). Catalysed by riboflavin synthase: EH165_04655.
8. Riboflavin <=> FMN. ATP + Riboflavin <=> ADP + FMN (R00549, EC 2.7.1.26). Catalysed by riboflavin kinase / FMN adenylyltransferase: EH165_07970.
9. FMN <=> FAD. ATP + FMN <=> Diphosphate + FAD (R00161, EC 2.7.7.2). Catalysed by riboflavin kinase / FMN adenylyltransferase: EH165_07970.

Lysine biosynthesis, DAP aminotransferase pathway, aspartate => lysine (module M00527, partly present):
1. L-Aspartate <=> 4-Phospho-L-aspartate. Reaction R00480 (EH165_02080), as in step 1 of module M00018.
2. 4-Phospho-L-aspartate <=> L-Aspartate 4-semialdehyde. Reaction R02291 (EH165_02085), as in step 2 of module M00018.
3. L-Aspartate 4-semialdehyde <=> (2S,4S)-4-Hydroxy-2,3,4,5-tetrahydrodipicolinate. L-Aspartate 4-semialdehyde + Pyruvate <=> (2S,4S)-4-Hydroxy-2,3,4,5-tetrahydrodipicolinate + H2O (R10147, EC 4.3.3.7). Catalysed by 4-hydroxy-tetrahydrodipicolinate synthase: dapA (EH165_07910).
4. (2S,4S)-4-Hydroxy-2,3,4,5-tetrahydrodipicolinate <=> 2,3,4,5-Tetrahydrodipicolinate. 2,3,4,5-Tetrahydrodipicolinate + NAD+ + H2O <=> (2S,4S)-4-Hydroxy-2,3,4,5-tetrahydrodipicolinate + NADH + H+ (R04198, EC 1.17.1.8). Catalysed by 4-hydroxy-tetrahydrodipicolinate reductase: EH165_07950. Alternatively: 2,3,4,5-Tetrahydrodipicolinate + NADP+ + H2O <=> (2S,4S)-4-Hydroxy-2,3,4,5-tetrahydrodipicolinate + NADPH + H+ (R04199, EC 1.17.1.8). Catalysed by 4-hydroxy-tetrahydrodipicolinate reductase: EH165_07950.
5. 2,3,4,5-Tetrahydrodipicolinate <=> LL-2,6-Diaminoheptanedioate. Reaction R07613.
6. LL-2,6-Diaminoheptanedioate <=> meso-2,6-Diaminoheptanedioate (R02735, EC 5.1.1.7). Catalysed by diaminopimelate epimerase: EH165_05260.
7. meso-2,6-Diaminoheptanedioate <=> L-Lysine. meso-2,6-Diaminoheptanedioate <=> L-Lysine + CO2 (R00451, EC 4.1.1.20). Catalysed by diaminopimelate decarboxylase: lysA (EH165_08465).

Menaquinone biosynthesis, chorismate (+ polyprenyl-PP) => menaquinol (module M00116, partly present):
1. Chorismate <=> Isochorismate (R01717, EC 5.4.4.2). Catalysed by menaquinone-specific isochorismate synthase: EH165_12000.
2. Isochorismate <=> 2-Succinyl-5-enolpyruvyl-6-hydroxy-3-cyclohexene-1-carboxylate. Isochorismate + 2-Oxoglutarate <=> 2-Succinyl-5-enolpyruvyl-6-hydroxy-3-cyclohexene-1-carboxylate + CO2 (R08165, EC 2.2.1.9). Catalysed by 2-succinyl-5-enolpyruvyl-6-hydroxy-3-cyclohexene-1-carboxylate synthase: menD (EH165_12005).
3. 2-Succinyl-5-enolpyruvyl-6-hydroxy-3-cyclohexene-1-carboxylate <=> (1R,6R)-6-Hydroxy-2-succinylcyclohexa-2,4-diene-1-carboxylate. Reaction R08166.
4. (1R,6R)-6-Hydroxy-2-succinylcyclohexa-2,4-diene-1-carboxylate <=> 2-Succinylbenzoate. 2-Succinylbenzoate + H2O <=> (1R,6R)-6-Hydroxy-2-succinylcyclohexa-2,4-diene-1-carboxylate (R04031, EC 4.2.1.113). Catalysed by o-succinylbenzoate synthase: menC (EH165_08720).
5. 2-Succinylbenzoate <=> 2-Succinylbenzoyl-CoA. ATP + 2-Succinylbenzoate + CoA <=> AMP + Diphosphate + 2-Succinylbenzoyl-CoA (R04030, EC 6.2.1.26). Catalysed by o-succinylbenzoate---CoA ligase: EH165_12020.
6. 2-Succinylbenzoyl-CoA <=> 1,4-Dihydroxy-2-naphthoyl-CoA. 2-Succinylbenzoyl-CoA <=> 1,4-Dihydroxy-2-naphthoyl-CoA + H2O (R07263, EC 4.1.3.36). Catalysed by naphthoate synthase: EH165_12015.
7. 1,4-Dihydroxy-2-naphthoyl-CoA <=> 1,4-Dihydroxy-2-naphthoate. Reaction R07262.
8. 1,4-Dihydroxy-2-naphthoate + all-trans-Polyprenyl diphosphate <=> Demethylmenaquinol. all-trans-Polyprenyl diphosphate + 1,4-Dihydroxy-2-naphthoate <=> Demethylmenaquinol + Diphosphate + CO2 (R10757, EC 2.5.1.74). Catalysed by 1,4-dihydroxy-2-naphthoate polyprenyltransferase: EH165_12025.
9. Demethylmenaquinol <=> Menaquinol. Demethylmenaquinol + S-Adenosyl-L-methionine <=> Menaquinol + S-Adenosyl-L-homocysteine (R09736, EC 2.1.1.163). Catalysed by demethylmenaquinone methyltransferase / 2-methoxy-6-polyprenyl-1,4-benzoquinol methylase: EH165_11980.

Shikimate pathway, phosphoenolpyruvate + erythrose-4P => chorismate (module M00022, partly present):
1. Phosphoenolpyruvate + D-Erythrose 4-phosphate <=> 2-Dehydro-3-deoxy-D-arabino-heptonate 7-phosphate. Phosphoenolpyruvate + D-Erythrose 4-phosphate + H2O <=> 2-Dehydro-3-deoxy-D-arabino-heptonate 7-phosphate + Orthophosphate (R01826, EC 2.5.1.54). Catalysed by 3-deoxy-7-phosphoheptulonate synthase: EH165_06180, EH165_12935.
2. 2-Dehydro-3-deoxy-D-arabino-heptonate 7-phosphate <=> 3-Dehydroquinate. 2-Dehydro-3-deoxy-D-arabino-heptonate 7-phosphate <=> 3-Dehydroquinate + Orthophosphate (R03083, EC 4.2.3.4). Catalysed by 3-dehydroquinate synthase: EH165_04085.
3. 3-Dehydroquinate <=> 3-Dehydroshikimate. 3-Dehydroquinate <=> 3-Dehydroshikimate + H2O (R03084, EC 4.2.1.10). Catalysed by 3-dehydroquinate dehydratase II: aroQ (EH165_09435).
4. 3-Dehydroshikimate <=> Shikimate. Reaction R02413.
5. Shikimate <=> Shikimate 3-phosphate. ATP + Shikimate <=> ADP + Shikimate 3-phosphate (R02412, EC 2.7.1.71). Catalysed by shikimate kinase: EH165_04080.
6. Shikimate 3-phosphate <=> 5-O-(1-Carboxyvinyl)-3-phosphoshikimate. Phosphoenolpyruvate + Shikimate 3-phosphate <=> Orthophosphate + 5-O-(1-Carboxyvinyl)-3-phosphoshikimate (R03460, EC 2.5.1.19). Catalysed by 3-phosphoshikimate 1-carboxyvinyltransferase: aroA (EH165_04270).
7. 5-O-(1-Carboxyvinyl)-3-phosphoshikimate <=> Chorismate. 5-O-(1-Carboxyvinyl)-3-phosphoshikimate <=> Chorismate + Orthophosphate (R01714, EC 4.2.3.5). Catalysed by chorismate synthase: EH165_04075.

Trehalose biosynthesis, D-glucose-1P => trehalose (module M00565, partly present):
1. D-Glucose 1-phosphate <=> ADP-glucose. ATP + D-Glucose 1-phosphate <=> Diphosphate + ADP-glucose (R00948, EC 2.7.7.27). Catalysed by glucose-1-phosphate adenylyltransferase: glgC (EH165_08240).
2. ADP-glucose <=> Amylose. Reaction R02421.
3. Amylose <=> Starch (R02110, EC 2.4.1.18). Catalysed by 1,4-alpha-glucan branching enzyme: glgB (EH165_06480).
4. Starch <=> Maltodextrin. Starch + n H2O <=> (n+1) Maltodextrin (R11261, EC 3.2.1.68). Catalysed by isoamylase: glgX (EH165_06505), glgX (EH165_07175), glgX (EH165_08745).
5. Maltodextrin <=> 1-alpha-D-[(1->4)-alpha-D-Glucosyl](n-1)-alpha-D-glucopyranoside (R01824, EC 5.4.99.15). Catalysed by (1->4)-alpha-D-glucan 1-alpha-D-glucosylmutase: treY (EH165_07180).
6. 1-alpha-D-[(1->4)-alpha-D-Glucosyl](n-1)-alpha-D-glucopyranoside <=> alpha,alpha-Trehalose. 1-alpha-D-[(1->4)-alpha-D-Glucosyl](n-1)-alpha-D-glucopyranoside + H2O <=> alpha,alpha-Trehalose + Maltodextrin (R11256, EC 3.2.1.141). Catalysed by maltooligosyltrehalose trehalohydrolase: treZ (EH165_07185).

Ornithine-ammonia cycle (module M00978, partly present):
1. Ammonia <=> L-Glutamine. ATP + L-Glutamate + Ammonia <=> ADP + Orthophosphate + L-Glutamine (R00253, EC 6.3.1.2). Catalysed by glutamine synthetase: EH165_02725, glnA (EH165_06025), glnA (EH165_09010).
2. L-Glutamine <=> Carbamoyl phosphate. 2 ATP + L-Glutamine + HCO3- + H2O <=> 2 ADP + Orthophosphate + L-Glutamate + Carbamoyl phosphate (R00575, EC 6.3.5.5). Catalysed by carbamoyl-phosphate synthase large subunit: EH165_04135; carbamoyl-phosphate synthase small subunit: EH165_04130.
3. Carbamoyl phosphate <=> L-Citrulline. Carbamoyl phosphate + L-Ornithine <=> Orthophosphate + L-Citrulline (R01398, EC 2.1.3.3). Catalysed by ornithine carbamoyltransferase: argF (EH165_04760).
4. L-Citrulline <=> N-(L-Arginino)succinate. ATP + L-Citrulline + L-Aspartate <=> AMP + Diphosphate + N-(L-Arginino)succinate (R01954, EC 6.3.4.5). Catalysed by argininosuccinate synthase: EH165_07330.
5. N-(L-Arginino)succinate <=> L-Arginine. N-(L-Arginino)succinate <=> Fumarate + L-Arginine (R01086, EC 4.3.2.1). Catalysed by argininosuccinate lyase: argH (EH165_04770).
6. L-Arginine <=> CO2 + Ammonia. Reaction R13308.

Glyoxylate cycle (module M00012, partly present):
1. Acetyl-CoA + Oxaloacetate <=> Citrate. Citrate + CoA <=> Acetyl-CoA + H2O + Oxaloacetate (R00351, EC 2.3.3.1). Catalysed by citrate synthase: EH165_03000.
2. Citrate <=> cis-Aconitate. Citrate <=> cis-Aconitate + H2O (R01325, EC 4.2.1.3). Catalysed by aconitate hydratase: acnA (EH165_07730).
3. cis-Aconitate <=> Isocitrate. Isocitrate <=> cis-Aconitate + H2O (R01900, EC 4.2.1.3). Catalysed by aconitate hydratase: acnA.
4. Isocitrate <=> Glyoxylate. Reaction R00479.
5. Acetyl-CoA + Glyoxylate => (S)-Malate. Reaction R00472 or R00473 then R10612.
6. (S)-Malate <=> Oxaloacetate. (S)-Malate + NAD+ <=> Oxaloacetate + NADH + H+ (R00342, EC 1.1.1.37). Catalysed by malate dehydrogenase: EH165_07875.

Phenylalanine biosynthesis, chorismate => phenylpyruvate => phenylalanine (module M00024, partly present):
1. Chorismate <=> Prephenate (R01715, EC 5.4.99.5). Catalysed by chorismate mutase: EH165_11325.
2. Prephenate <=> Phenylpyruvate. Prephenate <=> Phenylpyruvate + H2O + CO2 (R01373, EC 4.2.1.51). Catalysed by prephenate dehydratase: pheA (EH165_01495).
3. Phenylpyruvate <=> L-Phenylalanine. L-Phenylalanine + 2-Oxoglutarate <=> Phenylpyruvate + L-Glutamate (R00694, EC 2.6.1.9). Catalysed by histidinol-phosphate aminotransferase: hisC, EH165_06235.

Zeaxanthin biosynthesis, lycopene => beta-carotene => zeaxanthin (module M01045, partly present):
1. Lycopene <=> gamma-Carotene (R05341, EC 5.5.1.19). Catalysed by lycopene beta-cyclase: EH165_12115.
2. gamma-Carotene <=> beta-Carotene (R03824, EC 5.5.1.19). Catalysed by lycopene beta-cyclase: EH165_12115.
3. beta-Carotene <=> beta-Cryptoxanthin. Reaction R07558.
4. beta-Cryptoxanthin <=> Zeaxanthin. Reaction R07559.

Further reactions:
  OPC8-CoA <=> trans-2-Enoyl-OPC8-CoA. OPC8-CoA + FAD <=> trans-2-Enoyl-OPC8-CoA + FADH2 (R07888, EC 1.3.3.6). Catalysed by acyl-CoA oxidase: EH165_01345.
  3-Oxo-OPC8-CoA <=> OPC6-CoA. OPC6-CoA + Acetyl-CoA <=> CoA + 3-Oxo-OPC8-CoA (R07891, EC 2.3.1.16). Catalysed by acetyl-CoA acyltransferase: EH165_03585, EH165_05590.
  OPC6-CoA <=> trans-2-Enoyl-OPC6-CoA. OPC6-CoA + FAD <=> trans-2-Enoyl-OPC6-CoA + FADH2 (R07892, EC 1.3.3.6). Catalysed by acyl-CoA oxidase: EH165_01345.
  3-Oxo-OPC6-CoA <=> OPC4-CoA. OPC4-CoA + Acetyl-CoA <=> CoA + 3-Oxo-OPC6-CoA (R07895, EC 2.3.1.16). Catalysed by acetyl-CoA acyltransferase: EH165_03585, EH165_05590.
  OPC4-CoA <=> trans-2-Enoyl-OPC4-CoA. OPC4-CoA + FAD <=> trans-2-Enoyl-OPC4-CoA + FADH2 (R07896, EC 1.3.3.6). Catalysed by acyl-CoA oxidase: EH165_01345.
  3-Oxo-OPC4-CoA <=> (+)-7-Isojasmonic acid CoA. (+)-7-Isojasmonic acid CoA + Acetyl-CoA <=> CoA + 3-Oxo-OPC4-CoA (R07899, EC 2.3.1.16). Catalysed by acetyl-CoA acyltransferase: EH165_03585, EH165_05590.
  Acetyl-CoA <=> Acetoacetyl-CoA. 2 Acetyl-CoA <=> CoA + Acetoacetyl-CoA (R00238, EC 2.3.1.16, 2.3.1.9). Catalysed by acetyl-CoA C-acetyltransferase: EH165_03115, EH165_06455; acetyl-CoA acyltransferase: EH165_03585, EH165_05590.
  2-Phosphoglycolate <=> Glycolate. 2-Phosphoglycolate + H2O <=> Glycolate + Orthophosphate (R01334, EC 3.1.3.18). Catalysed by phosphoglycolate phosphatase: EH165_02885.
  Hydrogen peroxide <=> Oxygen. 2 Hydrogen peroxide <=> Oxygen + 2 H2O (R00009, EC 1.11.1.6). Catalysed by catalase: EH165_04600, EH165_14870.
  Glyoxylate + L-Glutamate <=> 2-Oxoglutarate + Glycine. Glycine + 2-Oxoglutarate <=> Glyoxylate + L-Glutamate (R00372, EC 2.6.1.-). Catalysed by 2-aminoadipate transaminase: EH165_15165.
  Glycine <=> L-Serine. 5,10-Methylenetetrahydrofolate + Glycine + H2O <=> Tetrahydrofolate + L-Serine (R00945, EC 2.1.2.1). Catalysed by glycine hydroxymethyltransferase: EH165_01970.
  Glycine <=> Ammonia. Glycine + Tetrahydrofolate + NAD+ <=> 5,10-Methylenetetrahydrofolate + Ammonia + CO2 + NADH + H+ (R01221, EC 1.4.1.27). Catalysed by glycine cleavage system P protein (glycine dehydrogenase): gcvP (EH165_05170); dihydrolipoyl dehydrogenase: lpdA (EH165_09120); glycine cleavage system T protein (aminomethyltransferase): gcvT (EH165_09105); glycine cleavage system H protein: gcvH (EH165_05140).
  2-Methoxy-6-all-trans-polyprenyl-1,4-benzoquinol <=> 5-Methoxy-2-methyl-3-(all-trans-polyprenyl)benzene-1,4-diol. S-Adenosyl-L-methionine + 2-Methoxy-6-all-trans-polyprenyl-1,4-benzoquinol <=> S-Adenosyl-L-homocysteine + 5-Methoxy-2-methyl-3-(all-trans-polyprenyl)benzene-1,4-diol (R09737, EC 2.1.1.201). Catalysed by demethylmenaquinone methyltransferase / 2-methoxy-6-polyprenyl-1,4-benzoquinol methylase: EH165_11980.
  D-Fructose 6-phosphate <=> D-Mannose 6-phosphate. D-Mannose 6-phosphate <=> D-Fructose 6-phosphate (R00772, EC 5.3.1.8). Catalysed by mannose-6-phosphate isomerase: manA (EH165_10520).
  D-Mannose 6-phosphate <=> D-Mannose 1-phosphate (R01818, EC 5.4.2.8). Catalysed by phosphomannomutase: EH165_10535, EH165_10915.
  L-Galactose <=> L-Galactono-1,4-lactone. L-Galactose + NAD+ <=> L-Galactono-1,4-lactone + NADH + H+ (R07675, EC 1.1.1.122). Catalysed by D-threo-aldose 1-dehydrogenase: EH165_00345.
  Isopenicillin N <=> Penicillin N (R04147, EC 5.1.1.17). Catalysed by isopenicillin-N epimerase: EH165_10100.
  Uroporphyrinogen III <=> Precorrin 2. 2 S-Adenosyl-L-methionine + Uroporphyrinogen III <=> 2 S-Adenosyl-L-homocysteine + Precorrin 2 (R03194, EC 2.1.1.107). Catalysed by uroporphyrinogen III methyltransferase / synthase: EH165_12090.
  Indoleglycerol phosphate <=> Indole. Indoleglycerol phosphate <=> Indole + D-Glyceraldehyde 3-phosphate (R02340, EC 4.2.1.20). Catalysed by tryptophan synthase alpha chain: EH165_06665.
  L-Methionine <=> S-Adenosyl-L-methionine. Orthophosphate + Diphosphate + S-Adenosyl-L-methionine <=> ATP + L-Methionine + H2O (R00177, EC 2.5.1.6). Catalysed by S-adenosylmethionine synthetase: EH165_10495.
  L-Tryptophan <=> Tryptamine. L-Tryptophan <=> Tryptamine + CO2 (R00685, EC 4.1.1.105, 4.1.1.28). Catalysed by aromatic-L-amino-acid/L-tryptophan decarboxylase: EH165_06695.
  Anthranilate <=> N-(5-Phospho-D-ribosyl)anthranilate. N-(5-Phospho-D-ribosyl)anthranilate + Diphosphate <=> Anthranilate + 5-Phospho-alpha-D-ribose 1-diphosphate (R01073, EC 2.4.2.18). Catalysed by anthranilate phosphoribosyltransferase: trpD (EH165_06100).
  N-(5-Phospho-D-ribosyl)anthranilate <=> 1-(2-Carboxyphenylamino)-1-deoxy-D-ribulose 5-phosphate (R03509, EC 5.3.1.24). Catalysed by phosphoribosyl isomerase A: priA.
  1-(2-Carboxyphenylamino)-1-deoxy-D-ribulose 5-phosphate <=> Indoleglycerol phosphate. 1-(2-Carboxyphenylamino)-1-deoxy-D-ribulose 5-phosphate <=> Indoleglycerol phosphate + CO2 + H2O (R03508, EC 4.1.1.48). Catalysed by indole-3-glycerol phosphate synthase: trpC (EH165_06655).
  Indoleglycerol phosphate <=> L-Tryptophan. L-Serine + Indoleglycerol phosphate <=> L-Tryptophan + D-Glyceraldehyde 3-phosphate + H2O (R02722, EC 4.2.1.20). Catalysed by tryptophan synthase alpha chain: EH165_06665.
  delta-Carotene <=> alpha-Carotene (R06962, EC 5.5.1.19). Catalysed by lycopene beta-cyclase: EH165_12115.
  L-Arogenate <=> L-Phenylalanine. L-Arogenate <=> L-Phenylalanine + H2O + CO2 (R00691, EC 4.2.1.51). Catalysed by prephenate dehydratase: pheA.
  O-Acetyl-L-serine + Hydrogen sulfide <=> L-Cysteine. O-Acetyl-L-serine + Hydrogen sulfide <=> L-Cysteine + Acetate (R00897, EC 2.5.1.47). Catalysed by cysteine synthase: EH165_12030.
  trans,trans-Farnesyl diphosphate <=> di-trans,poly-cis-Undecaprenyl diphosphate. trans,trans-Farnesyl diphosphate + 8 Isopentenyl diphosphate <=> di-trans,poly-cis-Undecaprenyl diphosphate + 8 Diphosphate (R06447, EC 2.5.1.31). Catalysed by undecaprenyl diphosphate synthase: EH165_09145.
  Acyl-carrier protein + Malonyl-CoA <=> Malonyl-[acyl-carrier protein]. Malonyl-CoA + Acyl-carrier protein <=> CoA + Malonyl-[acyl-carrier protein] (R01626, EC 2.3.1.39). Catalysed by [acyl-carrier-protein] S-malonyltransferase: EH165_08590.
  Ultra-long-chain mono-unsaturated trans-2-enoyl-[acyl-carrier protein] <=> Ultra-long-chain mono-unsaturated acyl-[acyl-carrier protein]. Ultra-long-chain mono-unsaturated acyl-[acyl-carrier protein] + NAD+ <=> Ultra-long-chain mono-unsaturated trans-2-enoyl-[acyl-carrier protein] + NADH + H+ (R13269, EC 1.3.1.118). Catalysed by meromycolic acid enoyl-[acyl-carrier protein] reductase: fabI (EH165_07680).
  Ultra-long-chain di-unsaturated trans-2-enoyl-[acyl-carrier protein] <=> Ultra-long-chain di-unsaturated acyl-[acyl-carrier protein]. Ultra-long-chain di-unsaturated acyl-[acyl-carrier protein] + NAD+ <=> Ultra-long-chain di-unsaturated trans-2-enoyl-[acyl-carrier protein] + NADH + H+ (R13273, EC 1.3.1.118). Catalysed by meromycolic acid enoyl-[acyl-carrier protein] reductase: fabI.
